FNEB6-bin-6 (celawson87/reverseEcology): Methane metabolism
Organism: an organism or community that the file does not name
5 reactions and 9 genes.
The model file names no subsystems; reactions are grouped by the subsystem or pathway that their identifiers have in BiGG, VMH, KEGG or MetaCyc, so a group may be only a fragment of its pathway.

1. (2R)-O-phospho-3-sulfolactate sulfo-lyase (rxn07307_c), EC 4.4.1.19
   Phosphoenolpyruvate + Sulfite → (2R)-Phosphosulfolactate  (cytosol)
   Genes: FNEB6-bin-6_CDS_8491

2. D arabino hex 3 ulose 6 phosphate isomerase (rxn03644_c), EC 5.3.1.27
   D-arabino-6-Phospho-hex-3-ulose ⇌ D-fructose-6-phosphate  (cytosol)
   Genes: FNEB6-bin-6_CDS_5255

3. ATP:D-fructose-6-phosphate 1-phosphotransferase (rxn00545_c), EC 2.7.1.11
   ATP + D-fructose-6-phosphate ⇌ ADP + H+ + D-fructose-1,6-bisphosphate  (cytosol)
   Genes: (FNEB6-bin-6_CDS_7615 or FNEB6-bin-6_CDS_6641) or FNEB6-bin-6_CDS_6309

4. D-Fructose-1,6-bisphosphate 1-phosphohydrolase (rxn00549_c), EC 3.1.3.11
   H2O + D-fructose-1,6-bisphosphate → Phosphate + D-fructose-6-phosphate  (cytosol)
   Genes: FNEB6-bin-6_CDS_7361 or (FNEB6-bin-6_CDS_7906 or FNEB6-bin-6_CDS_7818)

5. D fructose 1 6 bisphosphate D glyceraldehyde 3 phosphate lyase glycerone phosphate forming (rxn00786_c), EC 4.1.2.13
   D-fructose-1,6-bisphosphate ⇌ Glycerone-phosphate + Glyceraldehyde3-phosphate  (cytosol)
   Genes: FNEB6-bin-6_CDS_6058

Genes: FNEB6-bin-6_CDS_7615, FNEB6-bin-6_CDS_6641, FNEB6-bin-6_CDS_6309, FNEB6-bin-6_CDS_7361, FNEB6-bin-6_CDS_7906, FNEB6-bin-6_CDS_7818, FNEB6-bin-6_CDS_6058, FNEB6-bin-6_CDS_8491, FNEB6-bin-6_CDS_5255